One subsystem of Path2Models BMID000000141858, a genome-scale metabolic model of Bifidobacterium animalis subsp. lactis CNCM I-2494: 2 reactions and 3 genes.
The model assigns no subsystems; reactions are grouped by the KEGG pathway of their KEGG reaction, so a group may be only a fragment of its pathway. Arrows are two-way because the pipeline did not curate directions.

1. L-tyrosine:2-oxoglutarate aminotransferase, EC 2.6.1.1, 2.6.1.5, 2.6.1.57, 2.6.1.9
   2-oxoglutarate + L-tyrosine zwitterion <-> 3-(4-hydroxyphenyl)pyruvate + L-glutamate  (intracellular)
   Genes: BALAC2494_00869 or BALAC2494_01489

2. Prephenate:NAD+ oxidoreductase(decarboxylating), EC 1.3.1.12, 1.3.1.43, 1.3.1.52
   prephenate + NAD(+) <-> NADH(2-) + CO(2) + 3-(4-hydroxyphenyl)pyruvate  (intracellular)
   Genes: BALAC2494_00093

Genes: BALAC2494_00869, BALAC2494_01489, BALAC2494_00093

Subsystem: Novobiocin biosynthesis